One subsystem of AGORA2 Roseburia nov ERR1204035, a genome-scale metabolic model of Roseburia nov ERR1204035, version 2.01: 4 reactions and 4 genes.

1. Oxaloacetate Decarboxylase, EC 1.1.1.38, 1.1.1.40, 4.1.1.-, 4.1.1.3
   H+ + Oxaloacetate => CO2 + Pyruvate  (cytosol)
   Genes: ERR1204035.contigs.RAST.CDS.2754 or ERR1204035.contigs.RAST.CDS.2753

2. ATP:(R)-Glycerate 3-Phosphotransferase Ec:2.7.1.31
   ATP + D-glycerate => 3-Phospho-D-glycerate + ADP + H+  (cytosol)
   Genes: ERR1204035.contigs.RAST.CDS.3279

3. Isocitrate:NADP+ Oxidoreductase (Decarboxylating) Ec:1.1.1.42
   Isocitrate + NADP+ <=> oxalatosuccinate(3-) + H+ + NADPH  (cytosol)
   Genes: ERR1204035.contigs.RAST.CDS.3592

4. Oxalosuccinate:NADP+ Oxidoreductase (Decarboxylating) Ec:1.1.1.42
   oxalatosuccinate(3-) + H+ => 2-Oxoglutarate + CO2  (cytosol)
   Genes: ERR1204035.contigs.RAST.CDS.3592

Subsystem: Unassigned